mevalonate pathway II (archaea) in an organism or community that the file does not name
Subsystem of MAG1 (Sahak212/metabolic_models), a genome-scale metabolic model of an organism or community that the file does not name. It holds 6 reactions and 4 genes.

reaction | equation | compartment | EC | gene rule | PMID
Acetyl-CoA:acetyl-CoA C-acetyltransferase | 2 Acetyl-CoA ⇌ CoA + Acetoacetyl-CoA | cytosol | 2.3.1.16, 2.3.1.9 | gnl_Prokka_MAG1_2_891687_890530 | -
acetyl-CoA:acetoacetyl-CoA C-acetyltransferase (thioester-hydrolysing, carboxymethyl-forming) | H2O + Acetyl-CoA + Acetoacetyl-CoA → H+ + CoA + HMG-CoA | cytosol | 2.3.3.10, 4.1.3.5 | gnl_Prokka_MAG1_2_892733_891699 | -
(R)-Mevalonate:NADP+ oxidoreductase (CoA acylating) | 2 H+ + 2 NADPH + HMG-CoA → 2 NADP + CoA + Mevalonic acid | cytosol | 1.1.1.34 | gnl_Prokka_MAG1_2_888815_890017 | -
Isopentenyl-diphosphate delta3-delta2-isomerase | Isopentenyldiphosphate ⇌ DMAPP | cytosol | 5.3.3.2 | gnl_Prokka_MAG1_2_194490_195500 | -
butanoyl-CoA:acetyl-CoA C-butanoyltransferase | Acetyl-CoA + Butyryl-CoA ⇌ CoA + 3-Oxohexanoyl-CoA | cytosol | 2.3.1.16 | gnl_Prokka_MAG1_2_891687_890530 | -
Isopentenyl phosphate isomerase | Isopentenyl phosphate ⇌ DMAP | cytosol | 5.3.3.2 | gnl_Prokka_MAG1_2_194490_195500 | -

Genes: gnl_Prokka_MAG1_2_891687_890530, gnl_Prokka_MAG1_2_194490_195500, gnl_Prokka_MAG1_2_892733_891699, gnl_Prokka_MAG1_2_888815_890017